Cardiolipin Biosynthesis CL(18:0/22:5(4Z,7Z,10Z,13Z,16Z)/20:2(11Z,14Z)/22:6(4Z,7Z,10Z,13Z,16Z,19Z)) (SMP0213408)

Organism: Homo sapiens
Category: Metabolite Pathway / Metabolic

Summary
Cardiolipin (CL) is an important component of the inner mitochondrial membrane where it constitutes about 20% of the total lipid composition. It is essential for the optimal function of numerous enzymes that are involved in mitochondrial energy metabolism (Wikipedia). Cardiolipin biosynthesis occurs mainly in the mitochondria, but there also exists an alternative synthesis route for CDP-diacylglycerol that takes place in the endoplasmic reticulum. This second route may supplement this pathway. All membrane-localized enzymes are coloured dark green in the image. First, dihydroxyacetone phosphate (or glycerone phosphate) from glycolysis is used by the cytosolic enzyme glycerol-3-phosphate dehydrogenase [NAD(+)] to synthesize sn-glycerol 3-phosphate. Second, the mitochondrial outer membrane enzyme glycerol-3-phosphate acyltransferase esterifies an acyl-group to the sn-1 position of sn-glycerol 3-phosphate to form 1-acyl-sn-glycerol 3-phosphate (lysophosphatidic acid or LPA). Third, the enzyme 1-acyl-sn-glycerol-3-phosphate acyltransferase converts LPA into phosphatidic acid (PA or 1,2-diacyl-sn-glycerol 3-phosphate) by esterifying an acyl-group to the sn-2 position of the glycerol backbone. PA is then transferred to the inner mitochondrial membrane to continue cardiolipin synthesis. Fourth, magnesium-dependent phosphatidate cytidylyltransferase catalyzes the conversion of PA into CDP-diacylglycerol. Fifth, CDP-diacylglycerol--glycerol-3-phosphate 3-phosphatidyltransferase synthesizes phosphatidylglycerophosphate (PGP). Sixth, phosphatidylglycerophosphatase and protein-tyrosine phosphatase dephosphorylates PGP to form phosphatidylglycerol (PG). Last, cardiolipin synthase catalyzes the synthesis of cardiolipin by transferring a phosphatidyl group from a second CDP-diacylglycerol to PG. It requires a divalent metal cation cofactor.

Reactions among these elements
1. Dihydroxyacetone phosphate + NADH => Glycerol 3-phosphate + NAD; catalysed by Glycerol-3-phosphate dehydrogenase [NAD(+)], cytoplasmic (GPD1)
2. LysoPA(18:0/0:0) + Osbondoyl-CoA => PA(18:0/22:5(4Z,7Z,10Z,13Z,16Z)) + Coenzyme A; catalysed by 1-Acyl-sn-glycerol-3-phosphate acyltransferase epsilon (AGPAT5)
3. Cytidine triphosphate + PA(18:0/22:5(4Z,7Z,10Z,13Z,16Z)) => Pyrophosphate + CDP-DG(18:0/22:5(4Z,7Z,10Z,13Z,16Z)); catalysed by Phosphatidate cytidylyltransferase 2 (CDS2)
4. CDP-DG(18:0/22:5(4Z,7Z,10Z,13Z,16Z)) + Glycerol 3-phosphate => PGP(18:0/22:5(4Z,7Z,10Z,13Z,16Z)) + Cytidine monophosphate; catalysed by CDP-diacylglycerol--glycerol-3-phosphate 3-phosphatidyltransferase, mitochondrial (PGS1)

Proteins
Glycerol-3-phosphate dehydrogenase [NAD(+)], cytoplasmic (GPD1, P21695); 1-Acyl-sn-glycerol-3-phosphate acyltransferase epsilon (AGPAT5, Q9NUQ2); Phosphatidate cytidylyltransferase 2 (CDS2, O95674); CDP-diacylglycerol--glycerol-3-phosphate 3-phosphatidyltransferase, mitochondrial (PGS1, Q32NB8); Phosphatidylglycerophosphatase and protein-tyrosine phosphatase 1 (PTPMT1, Q8WUK0); Cardiolipin synthase (CRLS1, Q9UJA2); Glycerol-3-phosphate acyltransferase

Genes in the diagram
GPAM

Metabolites
CDP-DG(18:0/22:5(4Z,7Z,10Z,13Z,16Z)); Coenzyme A; Cytidine monophosphate; Cytidine triphosphate; Dihydroxyacetone phosphate; Glycerol 3-phosphate; Heptadecanoyl-CoA; Hydrogen Ion; LysoPA(18:0/0:0); NAD; NADH; Osbondoyl-CoA; PA(18:0/22:5(4Z,7Z,10Z,13Z,16Z)); PG(16:0/16:0); PGP(18:0/22:5(4Z,7Z,10Z,13Z,16Z)); Phosphate; Pyrophosphate; Water

References
PMID 16678169, PMID 21173190, PMID 22409430, PMID 18238778, PMID 24549054, PMID 7772607, PMID 14702039, PMID 17974005